Nucleotide metabolism - Streptococcus uberis
KEGG pathway sub01232
Organism: Streptococcus uberis (Prokaryotes > Bacteria > Bacilli > Streptococcus)
Projected from a reference pathway through KEGG orthologs, so not all of it need apply to this organism.
Class: Pathway map

## Deoxyribonucleotide biosynthesis, ADP/GDP/CDP/UDP => dATP/dGTP/dCTP/dUTP (module M00053, complete in this genome)
(1) ADP => dADP. dADP + Thioredoxin disulfide + H2O <=> Thioredoxin + ADP (R02017, EC 1.17.4.1). Catalysed by ribonucleoside-diphosphate reductase alpha chain: SUB1225; ribonucleoside-diphosphate reductase beta chain: SUB1227.
(2) dADP <=> dATP. ATP + dADP <=> ADP + dATP (R01137, EC 2.7.4.6). Catalysed by nucleoside-diphosphate kinase: ndk (SUB1084).
(3) New starting compound: GDP => dGDP. dGDP + Thioredoxin disulfide + H2O <=> GDP + Thioredoxin (R02019, EC 1.17.4.1). Catalysed by ribonucleoside-diphosphate reductase alpha chain: SUB1225; ribonucleoside-diphosphate reductase beta chain: SUB1227.
(4) dGDP <=> dGTP. ATP + dGDP <=> ADP + dGTP (R01857, EC 2.7.4.6). Catalysed by nucleoside-diphosphate kinase: ndk.
(5) New starting compound: CDP => dCDP. dCDP + Thioredoxin disulfide + H2O <=> Thioredoxin + CDP (R02024, EC 1.17.4.1). Catalysed by ribonucleoside-diphosphate reductase alpha chain: SUB1225; ribonucleoside-diphosphate reductase beta chain: SUB1227.
(6) dCDP <=> dCTP. ATP + dCDP <=> ADP + dCTP (R02326, EC 2.7.4.6). Catalysed by nucleoside-diphosphate kinase: ndk.
(7) New starting compound: UDP <=> dUDP. dUDP + Thioredoxin disulfide + H2O <=> Thioredoxin + UDP (R02018, EC 1.17.4.1). Catalysed by ribonucleoside-diphosphate reductase alpha chain: SUB1225; ribonucleoside-diphosphate reductase beta chain: SUB1227.
(8) dUDP <=> dUTP. ATP + dUDP <=> ADP + dUTP (R02331, EC 2.7.4.6). Catalysed by nucleoside-diphosphate kinase: ndk.

## Pyrimidine deoxyribonucleotide biosynthesis, UDP => dTTP (module M00938, complete in this genome)
(1) UDP <=> dUDP. Reaction R02018 (SUB1225, SUB1227), as in step 7 of module M00053.
(2) dUDP <=> dUTP. Reaction R02331 (ndk), as in step 8 of module M00053.
(3) dUTP => dUMP. dUTP + H2O <=> dUMP + Diphosphate (R02100, EC 3.6.1.23). Catalysed by dUTP diphosphatase: SUB1683.
(4) dUMP => dTMP. dUMP + 5,10-Methylenetetrahydrofolate <=> Dihydrofolate + dTMP (R02101, EC 2.1.1.45). Catalysed by thymidylate synthase: thyA (SUB0771).
(5) dTMP => dTDP. ATP + dTMP <=> ADP + dTDP (R02094, EC 2.7.4.9). Catalysed by dTMP kinase: tmk (SUB0438).
(6) dTDP <=> dTTP. ATP + dTDP <=> ADP + dTTP (R02093, EC 2.7.4.6). Catalysed by nucleoside-diphosphate kinase: ndk.

## Guanine ribonucleotide biosynthesis, IMP => GDP,GTP (module M00050, complete in this genome)
(1) IMP => Xanthosine 5'-phosphate. IMP + NAD+ + H2O <=> Xanthosine 5'-phosphate + NADH + H+ (R01130, EC 1.1.1.205). Catalysed by IMP dehydrogenase: guaB (SUB1862).
(2) Xanthosine 5'-phosphate => GMP. ATP + Xanthosine 5'-phosphate + Ammonia <=> AMP + Diphosphate + GMP (R01230, EC 6.3.5.2). Catalysed by GMP synthase (glutamine-hydrolysing): guaA (SUB0891). Alternatively: ATP + Xanthosine 5'-phosphate + L-Glutamine + H2O <=> AMP + Diphosphate + GMP + L-Glutamate (R01231, EC 6.3.5.2). Catalysed by GMP synthase (glutamine-hydrolysing): guaA.
(3) GMP <=> GDP. ATP + GMP <=> ADP + GDP (R00332, EC 2.7.4.8). Catalysed by guanylate kinase: gmk (SUB1391).
(4) GDP <=> GTP. ATP + GDP <=> ADP + GTP (R00330, EC 2.7.4.6). Catalysed by nucleoside-diphosphate kinase: ndk.

## Pyrimidine ribonucleotide biosynthesis, UMP => UDP/UTP,CDP/CTP (module M00052, complete in this genome)
(1) UMP <=> UDP. ATP + UMP <=> ADP + UDP (R00158, EC 2.7.4.22). Catalysed by uridylate kinase: pyrH (SUB0483).
(2) UDP <=> UTP. ATP + UDP <=> ADP + UTP (R00156, EC 2.7.4.6). Catalysed by nucleoside-diphosphate kinase: ndk.
(3) UTP => CTP. ATP + UTP + Ammonia <=> ADP + Orthophosphate + CTP (R00571, EC 6.3.4.2). Catalysed by CTP synthase: pyrG (SUB0326). Alternatively: ATP + UTP + L-Glutamine + H2O <=> ADP + Orthophosphate + CTP + L-Glutamate (R00573, EC 6.3.4.2). Catalysed by CTP synthase: pyrG.
(4) CTP <=> CDP. ATP + CDP <=> ADP + CTP (R00570, EC 2.7.4.6). Catalysed by nucleoside-diphosphate kinase: ndk.

## Adenine ribonucleotide biosynthesis, IMP => ADP,ATP (module M00049, complete in this genome)
(1) IMP => N6-(1,2-Dicarboxyethyl)-AMP. GTP + IMP + L-Aspartate <=> GDP + Orthophosphate + N6-(1,2-Dicarboxyethyl)-AMP (R01135, EC 6.3.4.4). Catalysed by adenylosuccinate synthase: purA (SUB0152).
(2) N6-(1,2-Dicarboxyethyl)-AMP => AMP. N6-(1,2-Dicarboxyethyl)-AMP <=> Fumarate + AMP (R01083, EC 4.3.2.2). Catalysed by adenylosuccinate lyase: purB (SUB0056).
(3) AMP <=> ADP. ATP + AMP <=> 2 ADP (R00127, EC 2.7.4.3). Catalysed by adenylate kinase: adk (SUB0089).
(4) ADP <=> ATP. ATP + NDP <=> ADP + Nucleoside triphosphate (R00331, EC 2.7.4.6). Catalysed by nucleoside-diphosphate kinase: ndk.

## Further reactions
- Inosine <=> Hypoxanthine. Inosine + Orthophosphate <=> Hypoxanthine + alpha-D-Ribose 1-phosphate (R01863, EC 2.4.2.1). Catalysed by purine-nucleoside phosphorylase: punA (SUB1047); purine-nucleoside phosphorylase: deoD (SUB1046).
- Guanosine <=> Guanine. Guanosine + Orthophosphate <=> Guanine + alpha-D-Ribose 1-phosphate (R02147, EC 2.4.2.1). Catalysed by purine-nucleoside phosphorylase: punA; purine-nucleoside phosphorylase: deoD.
- Adenine <=> AMP. AMP + Diphosphate <=> Adenine + 5-Phospho-alpha-D-ribose 1-diphosphate (R00190, EC 2.4.2.7). Catalysed by adenine phosphoribosyltransferase: apt (SUB1128).
- Hypoxanthine => IMP. IMP + Diphosphate <=> Hypoxanthine + 5-Phospho-alpha-D-ribose 1-diphosphate (R01132, EC 2.4.2.8). Catalysed by hypoxanthine phosphoribosyltransferase: hpt (SUB0014).
- GMP => IMP. IMP + Ammonia + NADP+ <=> GMP + NADPH + H+ (R01134, EC 1.7.1.7). Catalysed by GMP reductase: SUB0865.
- Deoxyguanosine <=> Guanine. Deoxyguanosine + Orthophosphate <=> Guanine + 2-Deoxy-D-ribose 1-phosphate (R01969, EC 2.4.2.1). Catalysed by purine-nucleoside phosphorylase: punA; purine-nucleoside phosphorylase: deoD.
- Guanine => GMP. GMP + Diphosphate <=> Guanine + 5-Phospho-alpha-D-ribose 1-diphosphate (R01229, EC 2.4.2.22, 2.4.2.8). Catalysed by hypoxanthine phosphoribosyltransferase: hpt; xanthine phosphoribosyltransferase: xpt (SUB0866).
- dGMP <=> dGDP. ATP + dGMP <=> ADP + dGDP (R02090, EC 2.7.4.8). Catalysed by guanylate kinase: gmk.
- Uracil => UMP. UMP + Diphosphate <=> Uracil + 5-Phospho-alpha-D-ribose 1-diphosphate (R00966, EC 2.4.2.9). Catalysed by uracil phosphoribosyltransferase: upp (SUB0428); pyrimidine operon attenuation protein / uracil phosphoribosyltransferase: pyrR (SUB0731).
- UMP => Uridine. UMP + H2O <=> Uridine + Orthophosphate (R00963, EC 3.1.3.-). Catalysed by pyrimidine 5'-nucleotidase: SUB1062.
- Uridine => UMP. ATP + Uridine <=> ADP + UMP (R00964, EC 2.7.1.48). Catalysed by uridine kinase: udk (SUB1217).
- Uridine => UMP. GTP + Uridine <=> GDP + UMP (R00968, EC 2.7.1.48). Catalysed by uridine kinase: udk.
- Uridine <=> Uracil. Uridine + Orthophosphate <=> Uracil + alpha-D-Ribose 1-phosphate (R01876, EC 2.4.2.2). Catalysed by pyrimidine-nucleoside phosphorylase: deoA (SUB0953).
- CMP => Cytidine. CMP + H2O <=> Cytidine + Orthophosphate (R00511, EC 3.1.3.-). Catalysed by pyrimidine 5'-nucleotidase: SUB1062.
- Cytidine => CMP. ATP + Cytidine <=> ADP + CMP (R00513, EC 2.7.1.48). Catalysed by uridine kinase: udk.
- CMP <=> CDP. ATP + CMP <=> ADP + CDP (R00512, EC 2.7.4.25). Catalysed by CMP/dCMP kinase: cmk (SUB0710).
- Cytidine => CMP. GTP + Cytidine <=> GDP + CMP (R00517, EC 2.7.1.48). Catalysed by uridine kinase: udk.
- Cytidine => Uridine. Cytidine + H2O <=> Uridine + Ammonia (R01878, EC 3.5.4.5). Catalysed by cytidine deaminase: cdd (SUB0951).
- Cytidine <=> Cytosine. Cytidine + Orthophosphate <=> Cytosine + alpha-D-Ribose 1-phosphate (R02296, EC 2.4.2.2). Catalysed by pyrimidine-nucleoside phosphorylase: deoA.
- dCMP => dUMP. dCMP + H2O <=> dUMP + Ammonia (R01663, EC 3.5.4.12). Catalysed by dCMP deaminase: SUB1549.
- dUMP => dUDP. ATP + dUMP <=> ADP + dUDP (R02098, EC 2.7.4.9). Catalysed by dTMP kinase: tmk.
- dUMP => Deoxyuridine. dUMP + H2O <=> Deoxyuridine + Orthophosphate (R02102, EC 3.1.3.-). Catalysed by pyrimidine 5'-nucleotidase: SUB1062.
- Deoxyuridine => dUMP. ATP + Deoxyuridine <=> ADP + dUMP (R02099, EC 2.7.1.21). Catalysed by thymidine kinase: tdk (SUB0870).
- dCMP => Deoxycytidine. dCMP + H2O <=> Deoxycytidine + Orthophosphate (R01664, EC 3.1.3.-). Catalysed by pyrimidine 5'-nucleotidase: SUB1062.
- dCMP <=> dCDP. ATP + dCMP <=> ADP + dCDP (R01665, EC 2.7.4.25). Catalysed by CMP/dCMP kinase: cmk.
- Deoxycytidine => Deoxyuridine. Deoxycytidine + H2O <=> Deoxyuridine + Ammonia (R02485, EC 3.5.4.5). Catalysed by cytidine deaminase: cdd.
- dTMP => Thymidine. dTMP + H2O <=> Thymidine + Orthophosphate (R01569, EC 3.1.3.-). Catalysed by pyrimidine 5'-nucleotidase: SUB1062.
- Thymidine => dTMP. ATP + Thymidine <=> ADP + dTMP (R01567, EC 2.7.1.21). Catalysed by thymidine kinase: tdk.
- Thymidine <=> Thymine. Thymidine + Orthophosphate <=> Thymine + 2-Deoxy-D-ribose 1-phosphate (R01570, EC 2.4.2.2). Catalysed by pyrimidine-nucleoside phosphorylase: deoA.
- Adenosine <=> Adenine. Adenosine + Orthophosphate <=> Adenine + alpha-D-Ribose 1-phosphate (R01561, EC 2.4.2.1). Catalysed by purine-nucleoside phosphorylase: punA; purine-nucleoside phosphorylase: deoD.
- Xanthine => Xanthosine 5'-phosphate. Xanthosine 5'-phosphate + Diphosphate <=> Xanthine + 5-Phospho-alpha-D-ribose 1-diphosphate (R02142, EC 2.4.2.22, 2.4.2.8). Catalysed by hypoxanthine phosphoribosyltransferase: hpt; xanthine phosphoribosyltransferase: xpt.
- Xanthosine <=> Xanthine. Xanthosine + Orthophosphate <=> Xanthine + alpha-D-Ribose 1-phosphate (R02297, EC 2.4.2.1). Catalysed by purine-nucleoside phosphorylase: punA; purine-nucleoside phosphorylase: deoD.
- ATP => dATP. ATP + Formate <=> dATP + CO2 + H2O (R11634, EC 1.1.98.6). Catalysed by ribonucleoside-triphosphate reductase (formate): nrdD (SUB1772).
- GTP => dGTP. GTP + Formate <=> dGTP + CO2 + H2O (R11633, EC 1.1.98.6). Catalysed by ribonucleoside-triphosphate reductase (formate): nrdD.
- UTP => dUTP. UTP + Formate <=> dUTP + CO2 + H2O (R11635, EC 1.1.98.6). Catalysed by ribonucleoside-triphosphate reductase (formate): nrdD.
- CTP => dCTP. CTP + Formate <=> dCTP + CO2 + H2O (R11636, EC 1.1.98.6). Catalysed by ribonucleoside-triphosphate reductase (formate): nrdD.
- XTP => Xanthosine 5'-phosphate. XTP + H2O <=> Xanthosine 5'-phosphate + Diphosphate (R02720, EC 3.6.1.66). Catalysed by XTP/dITP diphosphohydrolase: SUB0401.
- dIDP <=> dITP. ATP + dIDP <=> ADP + dITP (R03530, EC 2.7.4.6). Catalysed by nucleoside-diphosphate kinase: ndk.
- dITP => 2'-Deoxyinosine 5'-phosphate. dITP + H2O <=> 2'-Deoxyinosine 5'-phosphate + Diphosphate (R03531, EC 3.6.1.66). Catalysed by XTP/dITP diphosphohydrolase: SUB0401.
- Deoxyinosine <=> Hypoxanthine. Deoxyinosine + Orthophosphate <=> Hypoxanthine + 2-Deoxy-D-ribose 1-phosphate (R02748, EC 2.4.2.1). Catalysed by purine-nucleoside phosphorylase: punA; purine-nucleoside phosphorylase: deoD.
- IDP <=> ITP. ATP + IDP <=> ADP + ITP (R00722, EC 2.7.4.6). Catalysed by nucleoside-diphosphate kinase: ndk.
- dAMP <=> dADP. ATP + dAMP <=> ADP + dADP (R01547, EC 2.7.4.3). Catalysed by adenylate kinase: adk.
- Deoxyadenosine <=> Adenine. Deoxyadenosine + Orthophosphate <=> Adenine + 2-Deoxy-D-ribose 1-phosphate (R02557, EC 2.4.2.1). Catalysed by purine-nucleoside phosphorylase: punA; purine-nucleoside phosphorylase: deoD.

## Modules complete in this genome
- Adenine ribonucleotide biosynthesis, IMP => ADP,ATP (M00049)
- Guanine ribonucleotide biosynthesis, IMP => GDP,GTP (M00050)
- Pyrimidine ribonucleotide biosynthesis, UMP => UDP/UTP,CDP/CTP (M00052)
- Deoxyribonucleotide biosynthesis, ADP/GDP/CDP/UDP => dATP/dGTP/dCTP/dUTP (M00053)
- Pyrimidine deoxyribonucleotide biosynthesis, UDP => dTTP (M00938)
